Allomuricauda_algicola (AuReMe/HoloInteract): arsenic detoxification (mammals)
Organism: Flagellimonas algicola
5 reactions.

- 2 dimethylarsinous acid + dioxygen -> 2 cacodylate + 2 H+ in the cytosol. S-adenosyl-L-methionine:methylarsonite As-methyltransferase, no gene assigned.
- arsenous acid + 3 glutathione -> arsenic triglutathione + 3 H2O in the cytosol. RXN-21019, no gene assigned.
- methylarsonous acid + 2 glutathione -> monomethylarsino-diglutathione + 2 H2O in the cytosol. RXN-22323, no gene assigned.
- dimethylarsinous acid + glutathione -> dimethylarsino-glutathione + H2O in the cytosol. RXN-22324, no gene assigned.
- 2 methylarsonous acid + dioxygen -> 2 methylarsonate + 2 H+ in the cytosol. RXN-22337, no gene assigned.